Cardiolipin Biosynthesis CL(20:2(11Z,14Z)/16:1(9Z)/22:5(7Z,10Z,13Z,16Z,19Z)/22:6(4Z,7Z,10Z,13Z,16Z,19Z)) (PW237926)

Organism: Homo sapiens
Category: Metabolic

Description
Cardiolipin (CL) is an important component of the inner mitochondrial membrane where it constitutes about 20% of the total lipid composition. It is essential for the optimal function of numerous enzymes that are involved in mitochondrial energy metabolism (Wikipedia). Cardiolipin biosynthesis occurs mainly in the mitochondria, but there also exists an alternative synthesis route for CDP-diacylglycerol that takes place in the endoplasmic reticulum. This second route may supplement this pathway. All membrane-localized enzymes are coloured dark green in the image. First, dihydroxyacetone phosphate (or glycerone phosphate) from glycolysis is used by the cytosolic enzyme glycerol-3-phosphate dehydrogenase [NAD(+)] to synthesize sn-glycerol 3-phosphate. Second, the mitochondrial outer membrane enzyme glycerol-3-phosphate acyltransferase esterifies an acyl-group to the sn-1 position of sn-glycerol 3-phosphate to form 1-acyl-sn-glycerol 3-phosphate (lysophosphatidic acid or LPA). Third, the enzyme 1-acyl-sn-glycerol-3-phosphate acyltransferase converts LPA into phosphatidic acid (PA or 1,2-diacyl-sn-glycerol 3-phosphate) by esterifying an acyl-group to the sn-2 position of the glycerol backbone. PA is then transferred to the inner mitochondrial membrane to continue cardiolipin synthesis. Fourth, magnesium-dependent phosphatidate cytidylyltransferase catalyzes the conversion of PA into CDP-diacylglycerol. Fifth, CDP-diacylglycerol--glycerol-3-phosphate 3-phosphatidyltransferase synthesizes phosphatidylglycerophosphate (PGP). Sixth, phosphatidylglycerophosphatase and protein-tyrosine phosphatase dephosphorylates PGP to form phosphatidylglycerol (PG). Last, cardiolipin synthase catalyzes the synthesis of cardiolipin by transferring a phosphatidyl group from a second CDP-diacylglycerol to PG. It requires a divalent metal cation cofactor.

Reactions among these elements
1. Dihydroxyacetone phosphate + NADH => Glycerol 3-phosphate + NAD; catalysed by Glycerol-3-phosphate dehydrogenase [NAD(+)], cytoplasmic (GPD1)
2. Eicosadienoyl-CoA + Glycerol 3-phosphate => Coenzyme A + LysoPA(20:2(11Z,14Z)/0:0); catalysed by Glycerol-3-phosphate acyltransferase (GPAM)

Proteins
Glycerol-3-phosphate dehydrogenase [NAD(+)], cytoplasmic (GPD1, P21695); 1-Acyl-sn-glycerol-3-phosphate acyltransferase epsilon (AGPAT5, Q9NUQ2); Phosphatidate cytidylyltransferase 2 (CDS2, O95674); CDP-diacylglycerol--glycerol-3-phosphate 3-phosphatidyltransferase, mitochondrial (PGS1, Q32NB8); Phosphatidylglycerophosphatase and protein-tyrosine phosphatase 1 (PTPMT1, Q8WUK0); Cardiolipin synthase (CRLS1, Q9UJA2); Glycerol-3-phosphate acyltransferase

Genes in the diagram
GPAM

Metabolites
CDP-DG(22:5(7Z,10Z,13Z,16Z,19Z)/22:6(4Z,7Z,10Z,13Z,16Z,19Z)); Coenzyme A; Cytidine monophosphate; Cytidine triphosphate; Dihydroxyacetone phosphate; Eicosadienoyl-CoA; Glycerol 3-phosphate; Hydrogen Ion; LysoPA(20:2(11Z,14Z)/0:0); NAD; NADH; PA(20:2(11Z,14Z)/16:1(9Z)); Palmitoleyl-CoA; PG(16:0/16:0); Phosphate; Pyrophosphate; Water

References
PMID 16678169, PMID 21173190, PMID 22409430, PMID 16460752